A KEGG organism pathway
Organism: Mesorhizobium sp. AR10 (Prokaryotes > Bacteria > Alphaproteobacteria > Mesorhizobium)
Projected from a reference pathway through KEGG orthologs, so not all of it need apply to this organism.
Only part of this genome's gene assignments is listed here.

Reaction sequence 1 (genes listed for only part of it)
1) D-Fructose 6-phosphate => D-Glucosamine 6-phosphate. Reaction R00768.
2) D-Glucosamine 6-phosphate => alpha-D-Glucosamine 1-phosphate. alpha-D-Glucosamine 1-phosphate <=> D-Glucosamine 6-phosphate (R02060, EC 5.4.2.10). Catalysed by phosphoglucosamine mutase: glmM (LHFGNBLO_001475).
3) alpha-D-Glucosamine 1-phosphate => N-Acetyl-alpha-D-glucosamine 1-phosphate. Acetyl-CoA + alpha-D-Glucosamine 1-phosphate <=> CoA + N-Acetyl-alpha-D-glucosamine 1-phosphate (R05332, EC 2.3.1.157). Catalysed by bifunctional UDP-N-acetylglucosamine pyrophosphorylase / glucosamine-1-phosphate N-acetyltransferase: glmU (LHFGNBLO_003682).
4) N-Acetyl-alpha-D-glucosamine 1-phosphate => UDP-N-acetyl-alpha-D-glucosamine. UTP + N-Acetyl-alpha-D-glucosamine 1-phosphate <=> Diphosphate + UDP-N-acetyl-alpha-D-glucosamine (R00416, EC 2.7.7.23). Catalysed by bifunctional UDP-N-acetylglucosamine pyrophosphorylase / glucosamine-1-phosphate N-acetyltransferase: glmU.
5) UDP-N-acetyl-alpha-D-glucosamine => UDP-N-acetyl-3-(1-carboxyvinyl)-D-glucosamine. Phosphoenolpyruvate + UDP-N-acetyl-alpha-D-glucosamine <=> UDP-N-acetyl-3-(1-carboxyvinyl)-D-glucosamine + Orthophosphate (R00660, EC 2.5.1.7). Catalysed by UDP-N-acetylglucosamine 1-carboxyvinyltransferase: murA (LHFGNBLO_005930).
6) UDP-N-acetyl-3-(1-carboxyvinyl)-D-glucosamine => UDP-N-acetylmuramate. UDP-N-acetylmuramate + NAD+ <=> UDP-N-acetyl-3-(1-carboxyvinyl)-D-glucosamine + NADH + H+ (R03191, EC 1.3.1.98). Catalysed by UDP-N-acetylmuramate dehydrogenase: murB (LHFGNBLO_003137). Alternatively: UDP-N-acetylmuramate + NADP+ <=> UDP-N-acetyl-3-(1-carboxyvinyl)-D-glucosamine + NADPH + H+ (R03192, EC 1.3.1.98). Catalysed by UDP-N-acetylmuramate dehydrogenase: murB.

Reaction sequence 2 (genes listed for only part of it)
1) Sedoheptulose 7-phosphate => D-glycero-beta-D-manno-Heptose 7-phosphate. Reaction R05645.
2) D-glycero-beta-D-manno-Heptose 7-phosphate => D-glycero-beta-D-manno-Heptose 1,7-bisphosphate. ATP + D-glycero-beta-D-manno-Heptose 7-phosphate <=> ADP + D-glycero-beta-D-manno-Heptose 1,7-bisphosphate (R05646, EC 2.7.1.167). Catalysed by D-beta-D-heptose 7-phosphate kinase / D-beta-D-heptose 1-phosphate adenosyltransferase: rfaE1 (LHFGNBLO_002633).
3) D-glycero-beta-D-manno-Heptose 1,7-bisphosphate => D-glycero-beta-D-manno-Heptose 1-phosphate. D-glycero-beta-D-manno-Heptose 1,7-bisphosphate + H2O <=> D-glycero-beta-D-manno-Heptose 1-phosphate + Orthophosphate (R05647, EC 3.1.3.82). Catalysed by D-glycero-D-manno-heptose 1,7-bisphosphate phosphatase: LHFGNBLO_002635.
4) D-glycero-beta-D-manno-Heptose 1-phosphate => ADP-D-glycero-beta-D-manno-heptose. ATP + D-glycero-beta-D-manno-Heptose 1-phosphate <=> Diphosphate + ADP-D-glycero-beta-D-manno-heptose (R05644, EC 2.7.7.70). Catalysed by D-beta-D-heptose 7-phosphate kinase / D-beta-D-heptose 1-phosphate adenosyltransferase: rfaE1.
5) ADP-D-glycero-beta-D-manno-heptose <=> ADP-L-glycero-beta-D-manno-heptose (R05176, EC 5.1.3.20). Catalysed by ADP-L-glycero-D-manno-heptose 6-epimerase: rfaD (LHFGNBLO_002631).

Reaction sequence 3
1) D-Glucose 1-phosphate => dTDP-glucose. dTTP + D-Glucose 1-phosphate <=> Diphosphate + dTDP-glucose (R02328, EC 2.7.7.24). Catalysed by glucose-1-phosphate thymidylyltransferase: rfbA (LHFGNBLO_005354).
2) dTDP-glucose => dTDP-4-oxo-6-deoxy-D-glucose. dTDP-glucose <=> dTDP-4-oxo-6-deoxy-D-glucose + H2O (R06513, EC 4.2.1.46). Catalysed by dTDP-glucose 4,6-dehydratase: rfbB (LHFGNBLO_005352).
3) dTDP-4-oxo-6-deoxy-D-glucose <=> dTDP-4-dehydro-beta-L-rhamnose (R06514, EC 5.1.3.13). Catalysed by dTDP-4-dehydrorhamnose 3,5-epimerase: rfbC (LHFGNBLO_005353).
4) dTDP-4-dehydro-beta-L-rhamnose => dTDP-L-rhamnose. dTDP-L-rhamnose + NADP+ <=> dTDP-4-dehydro-beta-L-rhamnose + NADPH + H+ (R02777, EC 1.1.1.133). Catalysed by dTDP-4-dehydrorhamnose reductase: rfbD (LHFGNBLO_005351).

Reaction sequence 4
1) alpha-D-Glucose => alpha-D-Glucose 6-phosphate. ATP + alpha-D-Glucose <=> ADP + alpha-D-Glucose 6-phosphate (R01786, EC 2.7.1.2). Catalysed by glucokinase: LHFGNBLO_005667.
2) alpha-D-Glucose 6-phosphate => D-Glucose 1-phosphate. D-Glucose 1-phosphate <=> alpha-D-Glucose 6-phosphate (R00959, EC 5.4.2.2). Catalysed by phosphomannomutase / phosphoglucomutase: LHFGNBLO_005321.
3) D-Glucose 1-phosphate => UDP-glucose. UTP + D-Glucose 1-phosphate <=> Diphosphate + UDP-glucose (R00289, EC 2.7.7.9). Catalysed by UTP--glucose-1-phosphate uridylyltransferase: galU (LHFGNBLO_000479), galU (LHFGNBLO_002155).

Further reactions
- D-Mannose 6-phosphate <=> D-Mannose 1-phosphate (R01818, EC 5.4.2.8). Catalysed by phosphomannomutase / phosphoglucomutase: LHFGNBLO_005321.
- GDP-mannose => GDP-4-dehydro-6-deoxy-D-mannose. GDP-mannose <=> GDP-4-dehydro-6-deoxy-D-mannose + H2O (R00888, EC 4.2.1.47). Catalysed by GDPmannose 4,6-dehydratase: gmd (LHFGNBLO_005357).
- D-Arabinose 5-phosphate => 3-Deoxy-D-manno-octulosonate 8-phosphate. 3-Deoxy-D-manno-octulosonate 8-phosphate + Orthophosphate <=> Phosphoenolpyruvate + D-Arabinose 5-phosphate + H2O (R03254, EC 2.5.1.55). Catalysed by 2-dehydro-3-deoxyphosphooctonate aldolase (KDO 8-P synthase): kdsA (LHFGNBLO_003905).
- D-glycero-alpha-D-manno-Heptose 1,7-bisphosphate => D-glycero-alpha-D-manno-Heptose 1-phosphate. D-glycero-alpha-D-manno-Heptose 1,7-bisphosphate + H2O <=> D-glycero-alpha-D-manno-Heptose 1-phosphate + Orthophosphate (R09771, EC 3.1.3.83). Catalysed by D-glycero-D-manno-heptose 1,7-bisphosphate phosphatase: LHFGNBLO_002635.
- N-Acetylmuramate => N-Acetylmuramic acid alpha-1-phosphate. N-Acetylmuramate + ATP <=> N-Acetylmuramic acid alpha-1-phosphate + ADP (R11024, EC 2.7.1.221). Catalysed by N-acetylmuramate 1-kinase: tsaE (LHFGNBLO_000810).
- UDP-glucuronate => UDP-D-xylose. UDP-glucuronate <=> UDP-D-xylose + CO2 (R01384, EC 4.1.1.35). Catalysed by UDP-glucuronate decarboxylase: LHFGNBLO_000684.
- UDP-glucuronate <=> UDP-D-galacturonate (R01385, EC 5.1.3.6). Catalysed by UDP-glucuronate 4-epimerase: LHFGNBLO_005385.
- UDP-glucose <=> UDP-alpha-D-galactose (R00291, EC 5.1.3.2). Catalysed by UDP-glucose 4-epimerase: galE (LHFGNBLO_000191).
- D-Glucose 1-phosphate => ADP-glucose. ATP + D-Glucose 1-phosphate <=> Diphosphate + ADP-glucose (R00948, EC 2.7.7.27). Catalysed by glucose-1-phosphate adenylyltransferase: glgC (LHFGNBLO_005332).
- alpha-D-Glucose 6-phosphate <=> D-Fructose 6-phosphate (R13199, EC 5.3.1.9). Catalysed by glucose-6-phosphate isomerase: pgi (LHFGNBLO_000387).
- N-Acetyl-D-glucosamine => N-Acetyl-alpha-D-glucosamine 1-phosphate. N-Acetyl-D-glucosamine + ATP <=> N-Acetyl-alpha-D-glucosamine 1-phosphate + ADP (R08968, EC 2.7.1.162, 2.7.1.-). Catalysed by N-acetylmuramate 1-kinase: tsaE.

Name of this pathway: Biosynthesis of nucleotide sugars - Mesorhizobium sp. AR10
KEGG pathway mesu01250
Class: Pathway map

Modules complete in this genome
- ADP-LDmanHep biosynthesis, sedoheptulose-7P => ADP-LDmanHep (M00064)
- UDP-Glc biosynthesis, Glc => UDP-Glc (M00549)
- dTDP-L-Rha biosynthesis, Glc-1P => dTDP-L-Rha (M00793)
- UDP-GlcNAc biosynthesis, prokaryotes, Fru-6P => UDP-GlcNAc (M00909)
- UDP-MurNAc biosynthesis, Fru-6P => UDP-MurNAc (M00995)
- UDP-GlcA/GalA biosynthesis, UDP-Glc => UDP-GlcA => UDP-GalA (M00999)
- UDP-Galf biosynthesis, UDP-Glc => UDP-Galf (M01004)
- GDP-Man biosynthesis, Fru-6P => GDP-Man (M01000)
- GDP-D-Rha biosynthesis, GDP-Man => GDP-D-Rha (M01018)
